Exchange and demand reactions in Gardnerella vaginalis
Subsystem of 2702.110 (emmamglass/Gardnerella_Pangenome), a genome-scale metabolic model of Gardnerella vaginalis. It holds 46 reactions.

Boundary reactions, extracellular, both ways: FADH2; Manganese(IV) oxide; Squalene 2,3-oxide; TPP; Mg; Co3+; Dethiobiotin; L-Histidine; 4MOP; fe3; K+; 3MOP; Ca2+; Tetrathionate; Na+; Ubiquinone-8; methymenaquinol 7; H+; D-fructose-6-phosphate; Phosphate; L-Alanine; L-Arginine; L-Asparagine; L-Aspartate; L-Cysteine; L-Glutamine; L-Glutamate; Glycine; L-Isoleucine; L-Leucine; L-Lysine; L-Methionine; L-Phenylalanine; L-Proline; L-Serine; L-Threonine; L-Tryptophan; L-Tyrosine; L-Valine; D-Glucose; Co2+; Mn2+; Fe2+; Cl-; Histidine.

Boundary reactions, cytosol, leaves the system: Biomass.